Staphylococcus aureus subsp. aureus str. Newman SEED model (ModelSEED/ProjectNotebooks): Pyruvate metabolism II: acetyl-CoA, acetogenesis from pyruvate
Organism: Staphylococcus aureus subsp. aureus str. Newman
7 reactions and 11 genes.

reaction | equation | compartment | EC | gene rule | PMID
Acetaldehyde:NAD+ oxidoreductase | H2O + NAD + Acetaldehyde <=> NADH + Acetate + 2 H+ | cytosol | 1.2.1.3 | (peg.1807) or (peg.1970) | -
Pyruvate:ferricytochrome-b1 oxidoreductase | H2O + Pyruvate + Ferricytochrome b1 <=> CO2 + Acetate + 2 H+ + Ferrocytochrome b1 | cytosol | 1.2.2.2 | peg.2358 | -
Acetyl phosphate phosphohydrolase | H2O + Acetylphosphate => Phosphate + Acetate + 2 H+ | cytosol | 3.6.1.7 | peg.1275 | -
acetyl-CoA:enzyme N6-(dihydrolipoyl)lysine S-acetyltransferase | Acetyl-CoA + Dihydrolipoamide <=> CoA + S-Acetyldihydrolipoamide | cytosol | 2.3.1.12 | peg.929 and peg.930 and peg.929 and peg.930 and peg.931 and peg.929 and peg.930 and peg.931 and peg.932 and peg.929 | -
2-(alpha-Hydroxyethyl)thiamine diphosphate:lipoamide | Lipoamide + 2-Hydroxyethyl-ThPP <=> TPP + S-Acetyldihydrolipoamide | cytosol | 1.2.4.1 | peg.929 and peg.930 and peg.929 and peg.930 and peg.931 and peg.929 and peg.930 and peg.931 and peg.932 and peg.929 | -
pyruvate:thiamin diphosphate acetaldehydetransferase | Pyruvate + TPP + H+ => CO2 + 2-Hydroxyethyl-ThPP | cytosol | 1.2.4.1 | peg.1908 and peg.1908 and peg.1909 | -
rxn00544 | TPP + Acetaldehyde <=> 2-Hydroxyethyl-ThPP | cytosol | 4.1.1.1 | peg.132 | -